Cardiolipin Biosynthesis CL(i-13:0/a-21:0/i-18:0/i-17:0) (SMP0056461, PW057379)

Organism: Homo sapiens
Category: Disease

Summary:
Cardiolipin (CL) is an important component of the inner mitochondrial membrane where it constitutes about 20% of the total lipid composition. It is essential for the optimal function of numerous enzymes that are involved in mitochondrial energy metabolism. (Wikipedia) Cardiolipin biosynthesis occurs mainly in the mitochondria, but there also exists an alternative synthesis route for CDP-diacylglycerol that takes place in the endoplasmic reticulum. This second route may supplement this pathway. All membrane-localized enzymes are coloured dark green in the image. First, dihydroxyacetone phosphate (or glycerone phosphate) from glycolysis is used by the cytosolic enzyme glycerol-3-phosphate dehydrogenase [NAD(+)] to synthesize sn-glycerol 3-phosphate. Second, the mitochondrial outer membrane enzyme glycerol-3-phosphate acyltransferase esterifies an acyl-group to the sn-1 position of sn-glycerol 3-phosphate to form 1-acyl-sn-glycerol 3-phosphate (lysophosphatidic acid or LPA). Third, the enzyme 1-acyl-sn-glycerol-3-phosphate acyltransferase converts LPA into phosphatidic acid (PA or 1,2-diacyl-sn-glycerol 3-phosphate) by esterifying an acyl-group to the sn-2 position of the glycerol backbone. PA is then transferred to the inner mitochondrial membrane to continue cardiolipin synthesis. Fourth, magnesium-dependent phosphatidate cytidylyltransferase catalyzes the conversion of PA into CDP-diacylglycerol. Fifth, CDP-diacylglycerol--glycerol-3-phosphate 3-phosphatidyltransferase synthesizes phosphatidylglycerophosphate (PGP). Sixth, phosphatidylglycerophosphatase and protein-tyrosine phosphatase dephosphorylates PGP to form phosphatidylglycerol (PG). Last, cardiolipin synthase catalyzes the synthesis of cardiolipin by transferring a phosphatidyl group from a second CDP-diacylglycerol to PG. It requires a divalent metal cation cofactor. Newly synthesized cardiolipins undergo remodeling, a process carried out by the enzyme tafazzin. A mutated tafazzin gene disrupts this post-synthetic remodeling and causes Barth syndrome (BTHS), an X-linked human disease (PMID: 16973164). BTHS patients seem to lack acyl specificity and consequently, many potential cardiolipin species can exist (PMID: 16226238).

Proteins:
Phosphatidate cytidylyltransferase 2 (CDS2, O95674); Cardiolipin synthase (CRLS1, Q9UJA2); CDP-diacylglycerol--glycerol-3-phosphate 3-phosphatidyltransferase, mitochondrial (PGS1, Q32NB8); Glycerol-3-phosphate acyltransferase 1, mitochondrial (GPAM, Q9HCL2); Glycerol-3-phosphate dehydrogenase [NAD(+)], cytoplasmic (GPD1, P21695); Phosphatidylglycerophosphatase and protein-tyrosine phosphatase 1 (PTPMT1, Q8WUK0); 1-acyl-sn-glycerol-3-phosphate acyltransferase epsilon (AGPAT5, Q9NUQ2)

Metabolites:
Anteisoheneicosanoyl-CoA; CDP-DG(i-13:0/a-21:0); CDP-DG(i-18:0/i-17:0); CL(i-13:0/a-21:0/i-18:0/i-17:0); Coenzyme A; Cytidine monophosphate; Cytidine triphosphate; Dihydroxyacetone phosphate; Glycerol 3-phosphate; Hydrogen Ion; Isotridecanoyl-CoA; LPA(i-13:0/0:0); NAD; NADH; PA(i-13:0/a-21:0); PG(i-13:0/a-21:0); PGP(i-13:0/a-21:0); Phosphate; Pyrophosphate; Water

Steps:
1. NADH + Dihydroxyacetone phosphate + Hydrogen Ion => NAD + Glycerol 3-phosphate; enzyme: Glycerol-3-phosphate dehydrogenase [NAD(+)], cytoplasmic (GPD1)
2. Isotridecanoyl-CoA + Glycerol 3-phosphate => Coenzyme A + LPA(i-13:0/0:0); enzyme: Glycerol-3-phosphate acyltransferase 1, mitochondrial (GPAM)
3. LPA(i-13:0/0:0) + Anteisoheneicosanoyl-CoA => Coenzyme A + PA(i-13:0/a-21:0); enzyme: 1-acyl-sn-glycerol-3-phosphate acyltransferase epsilon (AGPAT5)
4. Cytidine triphosphate + PA(i-13:0/a-21:0) => Pyrophosphate + CDP-DG(i-13:0/a-21:0); enzyme: Phosphatidate cytidylyltransferase 2 (CDS2); EC 2.7.7.41
5. CDP-DG(i-13:0/a-21:0) + Glycerol 3-phosphate => Cytidine monophosphate + PGP(i-13:0/a-21:0); enzyme: CDP-diacylglycerol--glycerol-3-phosphate 3-phosphatidyltransferase, mitochondrial (PGS1); EC 2.7.8.5
6. PGP(i-13:0/a-21:0) + Water => PG(i-13:0/a-21:0) + Phosphate; enzyme: Phosphatidylglycerophosphatase and protein-tyrosine phosphatase 1 (PTPMT1)
7. PG(i-13:0/a-21:0) + CDP-DG(i-18:0/i-17:0) => Cytidine monophosphate + CL(i-13:0/a-21:0/i-18:0/i-17:0); enzyme: Cardiolipin synthase (CRLS1)

Linked pathways:
Glycolysis via Dihydroxyacetone phosphate

References:
PMID 16678169, PMID 21173190, PMID 22409430, PMID 18238778, PMID 16460752, PMID 24549054, PMID 7772607, PMID 14702039, PMID 17974005